One subsystem of EMBL GEMs Prevotella ruminicola 23 Bryant 23, a genome-scale metabolic model of Prevotella ruminicola 23 Bryant 23: 6 reactions and 5 genes.
The model file names no subsystems; reactions are grouped by the subsystem or pathway that their identifiers have in BiGG, VMH, KEGG or MetaCyc, so a group may be only a fragment of its pathway.

- 2 S-Adenosyl-L-methionine + Coproporphyrinogen III + 2 NADPH + 2 Ferredoxin (oxidized form 4:2) → 2 CO2 + 2 5'-Deoxyadenosine + 2 H+ + 2 L-Methionine + 2 NADP+ + Protoporphyrinogen IX + 2 Ferredoxin (reduced form 4:2) in the cytosol. Oxygen Independent coproporphyrinogen-III oxidase, encoded by hemW [WP_013065325_1].
- 3 FAD + Protoporphyrinogen IX → 3 FADH2 + Protoporphyrin in the cytosol. Protoporphyrinogen oxidase (anaerobic, FAD), encoded by hemG [WP_013065713_1].
- 4-Amino-5-hydroxymethyl-2-methylpyrimidine + CTP → 4-Amino-2-methyl-5-phosphomethylpyrimidine + CDP + H+ in the cytosol. Hydroxymethylpyrimidine kinase (CTP), encoded by thiD [WP_013065002_1] or PRU_RS14195 [WP_013065545_1].
- 4-Amino-5-hydroxymethyl-2-methylpyrimidine + UTP → 4-Amino-2-methyl-5-phosphomethylpyrimidine + H+ + UDP in the cytosol. Hydroxymethylpyrimidine kinase (UTP), encoded by thiD [WP_013065002_1] or PRU_RS14195 [WP_013065545_1].
- 4-Amino-5-hydroxymethyl-2-methylpyrimidine + GTP → 4-Amino-2-methyl-5-phosphomethylpyrimidine + GDP + H+ in the cytosol. Hydroxymethylpyrimidine kinase (GTP), encoded by thiD [WP_013065002_1] or PRU_RS14195 [WP_013065545_1].
- D-4'-Phosphopantothenate + CTP + L-Cysteine → N-((R)-4-Phosphopantothenoyl)-L-cysteine + CDP + H+ + Phosphate in the cytosol. Phosphopantothenate-cysteine ligase (EC 6.3.2.5), encoded by coaBC [WP_013064628_1].

Subsystem: Vitamins and Cofactor Biosynthesis